Butanoate metabolism in Salmonella enterica subsp enterica serovar Javiana str CFSAN001992
Subsystem of AGORA2 Salmonella enterica subsp enterica serovar Javiana str CFSAN001992, a genome-scale metabolic model of Salmonella enterica subsp enterica serovar Javiana str CFSAN001992, version 2.01. It holds 11 reactions and 11 genes.

1. (S)-3-Hydroxybutanoyl-coa[c] 3-epimerase, EC 5.1.2.3
   (S)-3-hydroxybutanoyl-CoA(4-) ⇌ (R)-3-hydroxybutanoyl-CoA(4-)  (cytosol)
   Genes: (SEEJ0720_RS39720 or SEEJ0720_RS37560) or (SEEJ0720_RS37560 or SEEJ0720_RS39720)
   MetaNetX MNXR6494

2. (R)-3-Hydroxybutanoate:NAD+ oxidoreductase, EC 1.1.1.30
   (R)-3-hydroxybutyrate + Nicotinamide adenine dinucleotide ⇌ Acetoacetate + proton + Nicotinamide adenine dinucleotide - reduced  (cytosol)
   Genes: SEEJ0720_RS25125
   MetaNetX MNXR943

3. Acetyl-CoA:acetoacetyl-CoA transferase, reversible, EC 2.8.3.8
   Acetoacetyl-CoA + Acetate ⇌ Acetoacetate + Acetyl-CoA  (cytosol)
   Genes: SEEJ0720_RS46715 and SEEJ0720_RS46715
   MetaNetX MNXR340

4. acetyl-CoA: 4-hydroxybutanoate CoA transferase, EC 2.8.3.-
   4-Hydroxybutanoate + Acetyl-CoA ⇌ 4-Hydroxybutyryl-CoA + Acetate  (cytosol)
   Genes: SEEJ0720_RS31345
   MetaNetX MNXR16028

5. Acetyl-CoA:butyrate-CoA transferase, reversible, EC 2.8.3.8
   Acetate + Butanoyl-CoA ⇌ Acetyl-CoA + Butyrate  (cytosol)
   Genes: SEEJ0720_RS46715 and SEEJ0720_RS46715
   MetaNetX MNXR980

6. Glutaconyl-1-CoA carboxy-lyase
   Glutaconoyl-CoA ⇌ crotonoyl-CoA(4-) + Carbon dioxide  (cytosol)
   Genes: WP_001528460.1

7. acyl-CoA dehydrogenase (butanoyl-CoA), EC 1.3.8.1
   crotonoyl-CoA(4-) + proton + Nicotinamide adenine dinucleotide - reduced ⇌ Butanoyl-CoA + Nicotinamide adenine dinucleotide  (cytosol)
   Genes: SEEJ0720_RS40740
   MetaNetX MNXR410

8. glutaryl-CoA dehydrogenase, EC 1.3.8.6
   Flavin adenine dinucleotide oxidized + glutaryl-CoA(5-) + proton → crotonoyl-CoA(4-) + Carbon dioxide + Flavin adenine dinucleotide reduced  (cytosol)
   MetaNetX MNXR83034

9. Hydroxymethylglutaryl-CoA lyase, EC 4.1.3.4
   Hydroxymethylglutaryl-CoA → Acetoacetate + Acetyl-CoA  (cytosol)
   Genes: SEEJ0720_RS31355
   MetaNetX MNXR2984

10. succinate-semialdehyde dehydrogenase (NAD), reversible, EC 1.2.1.16, 1.2.1.24
   Water + Nicotinamide adenine dinucleotide + Succinic semialdehyde ⇌ 2 proton + Nicotinamide adenine dinucleotide - reduced + Succinate  (cytosol)
   Genes: SEEJ0720_RS33320 or SEEJ0720_RS34675
   MetaNetX MNXR4909

11. succinate-semialdehyde dehydrogenase (NADP), reversible, EC 1.2.1.16
   Water + Nicotinamide adenine dinucleotide phosphate + Succinic semialdehyde ⇌ 2 proton + Nicotinamide adenine dinucleotide phosphate - reduced + Succinate  (cytosol)
   Genes: SEEJ0720_RS42795
   MetaNetX MNXR4910

Genes: SEEJ0720_RS39720, SEEJ0720_RS37560, SEEJ0720_RS46715, SEEJ0720_RS31345, SEEJ0720_RS40740, SEEJ0720_RS25125, WP_001528460.1, SEEJ0720_RS31355, SEEJ0720_RS33320, SEEJ0720_RS34675, SEEJ0720_RS42795